TCA cycle II (plants and fungi) in an organism or community that the file does not name
Subsystem of BPE_RA7 (Devlin-Moyer/macaw), a genome-scale metabolic model of an organism or community that the file does not name. It holds 7 reactions and 10 genes.

1. succinyl-CoA synthetase;succinyl-CoA synthetase (ADP-forming);succinyl-CoA ligase;succinate-CoA ligase;Succinyl-CoA ligase, EC 6.2.1.5
   ATP + CoA + succinate <-> ADP + phosphate + succinyl-CoA  (system)
   Genes: BP2540 or BP2541

2. malate dehydrogenase;malate dehydrogenase (NAD);malate dehydrogenase (NAD-linked), EC 1.1.1.37
   (S)-malate + NAD+ <-> NADH + oxaloacetate + H+  (system)
   Genes: BP2365

3. citrate synthase;, EC 2.3.3.16, 2.3.3.1
   acetyl-CoA + oxaloacetate + H2O -> citrate + CoA + H+  (system)
   Genes: BP2358

4. aconitase;citrate hydro-lyase (cis-aconitate-forming);aconitate hydratase;citrate dehydratase;Cytoplasmic aconitate hydratase
   citrate <-> cis-aconitate + H2O  (system)
   Genes: BP2014 or BP2021 or BP2369

5. aconitate hydratase;D-threo-isocitrate hydro-lyase (cis-aconitate-forming);aconitase
   cis-aconitate + H2O <-> D-threo-isocitrate  (system)
   Genes: BP2014 or BP2021

6. dihydrolipoamide dehydrogenase;2-ketoglutarate dehydrogenase;2-oxoglutarate dehydrogenase
   2-oxoglutarate + CoA + NAD+ -> CO2 + NADH + succinyl-CoA  (system)
   Genes: BP1124 or BP1125

7. fumarase;fumarase B;fumarate hydratase;fumarase C;;fumarase A, EC 4.2.1.2
   (S)-malate <-> fumarate + H2O  (system)
   Genes: BP0248